A KEGG organism pathway
Organism: Shewanella baltica OS678 (Prokaryotes > Bacteria > other Gammaproteobacteria > Shewanella)
Projected from a reference pathway through KEGG orthologs, so not all of it need apply to this organism.

## Reactions
* UDP-N-acetyl-alpha-D-glucosamine => UDP-N-acetyl-3-(1-carboxyvinyl)-D-glucosamine. Phosphoenolpyruvate + UDP-N-acetyl-alpha-D-glucosamine <=> UDP-N-acetyl-3-(1-carboxyvinyl)-D-glucosamine + Orthophosphate (R00660, EC 2.5.1.7). Catalysed by UDP-N-acetylglucosamine 1-carboxyvinyltransferase: Sbal678_0746.
* UDP-N-acetyl-3-(1-carboxyvinyl)-D-glucosamine => UDP-N-acetylmuramate. UDP-N-acetylmuramate + NAD+ <=> UDP-N-acetyl-3-(1-carboxyvinyl)-D-glucosamine + NADH + H+ (R03191, EC 1.3.1.98). Catalysed by UDP-N-acetylmuramate dehydrogenase: Sbal678_0188.
* UDP-N-acetylmuramate => UDP-N-acetylmuramoyl-L-alanine. ATP + UDP-N-acetylmuramate + L-Alanine <=> ADP + Orthophosphate + UDP-N-acetylmuramoyl-L-alanine (R03193, EC 6.3.2.8). Catalysed by UDP-N-acetylmuramate--alanine ligase: Sbal678_0423.
* UDP-N-acetylmuramoyl-L-alanine => UDP-N-acetylmuramoyl-L-alanyl-D-glutamate. ATP + UDP-N-acetylmuramoyl-L-alanine + D-Glutamate <=> ADP + Orthophosphate + UDP-N-acetylmuramoyl-L-alanyl-D-glutamate (R02783, EC 6.3.2.9). Catalysed by UDP-N-acetylmuramoylalanine--D-glutamate ligase: Sbal678_0420.
* UDP-N-acetylmuramoyl-L-alanyl-gamma-D-glutamyl-L-lysine + D-Alanyl-D-alanine => UDPMurNAc(oyl-L-Ala-D-gamma-Glu-L-Lys-D-Ala-D-Ala). ATP + UDP-N-acetylmuramoyl-L-alanyl-gamma-D-glutamyl-L-lysine + D-Alanyl-D-alanine <=> ADP + Orthophosphate + UDPMurNAc(oyl-L-Ala-D-gamma-Glu-L-Lys-D-Ala-D-Ala) (R04573, EC 6.3.2.10). Catalysed by UDP-N-acetylmuramoyl-tripeptide--D-alanyl-D-alanine ligase: Sbal678_0418.
* UDPMurNAc(oyl-L-Ala-D-gamma-Glu-L-Lys-D-Ala-D-Ala) + di-trans,poly-cis-Undecaprenyl phosphate => MurAc(oyl-L-Ala-D-gamma-Glu-L-Lys-D-Ala-D-Ala)-diphospho-undecaprenol. UDPMurNAc(oyl-L-Ala-D-gamma-Glu-L-Lys-D-Ala-D-Ala) + di-trans,poly-cis-Undecaprenyl phosphate <=> UMP + MurAc(oyl-L-Ala-D-gamma-Glu-L-Lys-D-Ala-D-Ala)-diphospho-undecaprenol (R05629, EC 2.7.8.13). Catalysed by phospho-N-acetylmuramoyl-pentapeptide-transferase: Sbal678_0419.
* MurAc(oyl-L-Ala-D-gamma-Glu-L-Lys-D-Ala-D-Ala)-diphospho-undecaprenol => Undecaprenyl-diphospho-N-acetylmuramoyl-(N-acetylglucosamine)-L-alanyl-gamma-D-glutamyl-L-lysyl-D-alanyl-D-alanine. MurAc(oyl-L-Ala-D-gamma-Glu-L-Lys-D-Ala-D-Ala)-diphospho-undecaprenol + UDP-N-acetyl-alpha-D-glucosamine <=> Undecaprenyl-diphospho-N-acetylmuramoyl-(N-acetylglucosamine)-L-alanyl-gamma-D-glutamyl-L-lysyl-D-alanyl-D-alanine + UDP (R05662, EC 2.4.1.227). Catalysed by UDP-N-acetylglucosamine--N-acetylmuramyl-(pentapeptide) pyrophosphoryl-undecaprenol N-acetylglucosamine transferase: Sbal678_0422.
* UDP-N-acetylmuramoyl-L-alanyl-D-glutamate => UDP-N-acetylmuramoyl-L-alanyl-gamma-D-glutamyl-meso-2,6-diaminopimelate. ATP + UDP-N-acetylmuramoyl-L-alanyl-D-glutamate + meso-2,6-Diaminoheptanedioate <=> ADP + Orthophosphate + UDP-N-acetylmuramoyl-L-alanyl-gamma-D-glutamyl-meso-2,6-diaminopimelate (R02788, EC 6.3.2.13). Catalysed by UDP-N-acetylmuramoyl-L-alanyl-D-glutamate--2,6-diaminopimelate ligase: Sbal678_0417.
* UDP-N-acetylmuramoyl-L-alanyl-gamma-D-glutamyl-meso-2,6-diaminopimelate + D-Alanyl-D-alanine => UDP-N-acetylmuramoyl-L-alanyl-D-glutamyl-6-carboxy-L-lysyl-D-alanyl-D-alanine. ATP + UDP-N-acetylmuramoyl-L-alanyl-gamma-D-glutamyl-meso-2,6-diaminopimelate + D-Alanyl-D-alanine <=> ADP + Orthophosphate + UDP-N-acetylmuramoyl-L-alanyl-D-glutamyl-6-carboxy-L-lysyl-D-alanyl-D-alanine (R04617, EC 6.3.2.10). Catalysed by UDP-N-acetylmuramoyl-tripeptide--D-alanyl-D-alanine ligase: Sbal678_0418.
* UDP-N-acetylmuramoyl-L-alanyl-D-glutamyl-6-carboxy-L-lysyl-D-alanyl-D-alanine + di-trans,poly-cis-Undecaprenyl phosphate => Undecaprenyl-diphospho-N-acetylmuramoyl-L-alanyl-D-glutamyl-meso-2,6-diaminopimeloyl-D-alanyl-D-alanine. UDP-N-acetylmuramoyl-L-alanyl-D-glutamyl-6-carboxy-L-lysyl-D-alanyl-D-alanine + di-trans,poly-cis-Undecaprenyl phosphate <=> UMP + Undecaprenyl-diphospho-N-acetylmuramoyl-L-alanyl-D-glutamyl-meso-2,6-diaminopimeloyl-D-alanyl-D-alanine (R05630, EC 2.7.8.13). Catalysed by phospho-N-acetylmuramoyl-pentapeptide-transferase: Sbal678_0419.
* Undecaprenyl-diphospho-N-acetylmuramoyl-L-alanyl-D-glutamyl-meso-2,6-diaminopimeloyl-D-alanyl-D-alanine => Undecaprenyl-diphospho-N-acetylmuramoyl-(N-acetylglucosamine)-L-alanyl-D-glutamyl-meso-2,6-diaminopimeloyl-D-alanyl-D-alanine. Undecaprenyl-diphospho-N-acetylmuramoyl-L-alanyl-D-glutamyl-meso-2,6-diaminopimeloyl-D-alanyl-D-alanine + UDP-N-acetyl-alpha-D-glucosamine <=> Undecaprenyl-diphospho-N-acetylmuramoyl-(N-acetylglucosamine)-L-alanyl-D-glutamyl-meso-2,6-diaminopimeloyl-D-alanyl-D-alanine + UDP (R05032, EC 2.4.1.227). Catalysed by UDP-N-acetylglucosamine--N-acetylmuramyl-(pentapeptide) pyrophosphoryl-undecaprenol N-acetylglucosamine transferase: Sbal678_0422.
* UDP-N-acetyl-3-(1-carboxyvinyl)-D-glucosamine => UDP-N-acetylmuramate. UDP-N-acetylmuramate + NADP+ <=> UDP-N-acetyl-3-(1-carboxyvinyl)-D-glucosamine + NADPH + H+ (R03192, EC 1.3.1.98). Catalysed by UDP-N-acetylmuramate dehydrogenase: Sbal678_0188.
* D-Alanine <=> D-Alanyl-D-alanine. ATP + 2 D-Alanine <=> ADP + Orthophosphate + D-Alanyl-D-alanine (R01150, EC 6.3.2.4). Catalysed by D-alanine-D-alanine ligase: Sbal678_2092.
* trans,trans-Farnesyl diphosphate => di-trans,poly-cis-Undecaprenyl diphosphate. trans,trans-Farnesyl diphosphate + 8 Isopentenyl diphosphate <=> di-trans,poly-cis-Undecaprenyl diphosphate + 8 Diphosphate (R06447, EC 2.5.1.31). Catalysed by undecaprenyl diphosphate synthase: Sbal678_1521.
* di-trans,poly-cis-Undecaprenyl diphosphate => di-trans,poly-cis-Undecaprenyl phosphate. di-trans,poly-cis-Undecaprenyl diphosphate + H2O <=> di-trans,poly-cis-Undecaprenyl phosphate + Orthophosphate (R05627, EC 3.6.1.27). Catalysed by undecaprenyl-diphosphatase: Sbal678_1259; undecaprenyl-diphosphatase: Sbal678_0444.

## Other genes on the map
* Sbal678_0983: monofunctional biosynthetic peptidoglycan transglycosylase [K03814; EC 2.4.99.28]
* Sbal678_4241: penicillin-binding protein, 1A family [K05366; EC 2.4.99.28, 3.4.16.4]
* Sbal678_3898: penicillin-binding protein 1B [K05365; EC 2.4.99.28, 3.4.16.4]
* Sbal678_0076: penicillin-binding protein 1C [K05367; EC 2.4.99.28]
* Sbal678_3468: penicillin-binding protein 2 [K05515; EC 3.4.16.4]
* Sbal678_0416: Peptidoglycan glycosyltransferase [K03587; EC 3.4.16.4]
* Sbal678_3472: Beta-lactamase [K07258; EC 3.4.16.4]
* Sbal678_2388: D-alanyl-D-alanine carboxypeptidase/D-alanyl-D-alanine-endopeptidase [K07259; EC 3.4.16.4, 3.4.21.-]

The pathway described above: Peptidoglycan biosynthesis - Shewanella baltica OS678
KEGG pathway sbt00550
Class: Metabolism > Glycan biosynthesis and metabolism

Peptidoglycan is a macromolecule made of long aminosugar strands cross-linked by short peptides. It forms the cell wall in bacteria surrounding the cytoplasmic membrane. The glycan strands are typically comprised of repeating N-acetylglucosamine (GlcNAc) and N-acetylmuramic acid (MurNAc) disaccharides. Each MurNAc is linked to a peptide of three to five amino acid residues. Disaccharide subunits are first assembled on the cytoplasmic side of the bacterial membrane on a polyisoprenoid anchor (lipid I and II). Polymerization of disaccharide subunits by transglycosylases and cross-linking of glycan strands by transpeptidases occur on the other side of the membrane. Bacterial cell wall biosynthesis inhibitors form a major class of antibiotics.
